metaCycRxns (SysBioChalmers/RAVEN): Reactions with no subsystem (part 9 of 24)
Organism: an organism or community that the file does not name
6815 reactions.

reaction | equation | compartment | EC | gene rule | PMID
RXN-18643 | (4R)-4-(hydroxymethyl)-3-(5-methylhexanoyl)oxolan-2-one + NADPH + H+ => (3R)-3-[(1S)-1-hydroxy-5-methylhexyl]-4-(hydroxymethyl)oxolan-2-one + NADP | several | 1.1.1.413 | - | -
UDPgalactose:sn-glycerol-3-phosphate 1-alpha-D-galactosyltransferase | UDP-D-galactopyranose + Glycerol-3-phosphate <=> alpha-D-Galactosyl-(1,1')-sn-glycerol 3-phosphate + H+ + UDP | several | 2.4.1.96 | - | -
sn-Glycerol-3-phosphate:oxygen 2-oxidoreductase | Glycerol-3-phosphate + O2 => Glycerone-phosphate + H2O2 | several | 1.1.3.21 | - | -
RXN-13805 | 16-carboxy-hexadecanoyl-CoA + Glycerol-3-phosphate => CoA + 1-C16:0-DCA-2-LPA | several | 2.3.1.15 | - | 20551224
UDPgalactose:sn-glycerol-3-phosphate 2-alpha-D-galactosyltransferase | UDP-D-galactopyranose + Glycerol-3-phosphate <=> 2-(alpha-D-Galactosyl)-sn-glycerol 3-phosphate + H+ + UDP | several | 2.4.1.137 | - | -
RXN-13803 | 22-hydroxy-docosanoyl-CoA + Glycerol-3-phosphate <=> CoA + 1-lyso-2-C22:0-omega-hydroxyl-phosphatidic acid | several | 2.3.1.198 | - | 20551224
glycerol-3-phosphate dehydrogenase (ubiquinone-8) | Glycerol-3-phosphate + Ubiquinone-8 => Ubiquinol-8 + Glycerone-phosphate | several | 1.1.5.3 | - | -
RXN-13736 | Behenoyl-CoA + Glycerol-3-phosphate <=> CoA + 1-lyso-docosanoyl-PA | several | 2.3.1.198 | - | 20551224
RXN-13735 | 16-carboxy-hexadecanoyl-CoA + Glycerol-3-phosphate <=> CoA + 1-lyso-2-C16:0-alpha,omega-dicaboxyl-phosphatidic acid | several | 2.3.1.198 | - | 20551224
RXN-13734 | 22-carboxy-docosanoyl-CoA + Glycerol-3-phosphate <=> CoA + 1-lyso-2-C22:0-alpha,omega-dicaboxyl-phosphatidic acid | several | 2.3.1.198 | - | 20551224
RXN-20558 | N-Acylphosphatidylethanolamines + H2O => Fatty-Acids + an N-acyl-2-lysophosphatidylethanolamine + H+ | several | 3.1.1.4 | - | -
RXN-20554 | an N-acyl-2-lysophosphatidylethanolamine + H2O => Fatty-Acids + GP-NAE + H+ | several | 3.1.1.4 | - | -
RXN-12563 | CRPB-11-Cis-Retinol + Lecithin => 11-Cis-Retinyl-Esters + 2-Acylglycero-Phosphocholines + Cellular-Retinol-Binding-Proteins | several | 2.3.1.135 | - | 3410848, 2722792
retinyl ester hydrolase | 11-Cis-Retinyl-Esters + H2O => 11-cis-Retinol + Fatty-Acids | several | 3.1.1.63 | - | -
11-cis-retinol: NADP+ oxidoreductase | 11-cis-Retinol + NADP <=> 11-cis-Retinal + NADPH + H+ | several | - | - | 12226107
acyl-CoA:L-glutamine N-acyltransferase | ACYL-COA + L-Glutamine => CoA + CPD-427 + H+ | several | 2.3.1.68 | - | -
RXN-14812 | 6-O-phosphonato-D-fructose <=> 6-O-phosphonato-beta-D-fructofuranose | several | - | - | -
RXN0-7101 | GLCN + NAD <=> 5-Dehydrogluconate + NADH + H+ | several | - | - | -
RXN-14367 | 5-Dehydrogluconate + NADPH + H+ => GLCN + NADP | several | - | - | 7751271
D-Gluconate:(acceptor) 2-oxidoreductase | FAD + GLCN + H+ <=> 2-Dehydro-D-gluconate + FADH2 | several | 1.1.99.3 | - | -
RXN-17316 | strcoa + TRHL => CoA + 2-stearoyl-trehalose | several | 2.3.1.279 | - | 19276083
RXN-17176 | Palmitoyl-CoA + TRHL => CoA + 2-O-hexadecanoyl-alpha,alpha-trehalose | several | 2.3.1.279 | - | 19276083
Isoamylase | 4-{(1,4)-alpha-D-glucosyl}(n-1)-D-glucose <=> Maltotetraose | several | - | - | -
Maltodextrin phosphorylase (maltohexaose) | Maltohexaose + Phosphate => Glucose-1-phosphate + Maltopentaose | several | 2.4.1.1 | - | -
Maltodextrin glucosidase (maltopentaose) | Maltopentaose + H2O => D-Glucose + Maltotetraose | several | 3.2.1.20 | - | -
Maltodextrin glucosidase (maltohexaose) | Maltohexaose + H2O => D-Glucose + Maltopentaose | several | 3.2.1.20 | - | -
RXN-14283 | Celloheptaose + H2O => D-Glucose + Maltohexaose | several | 3.2.1.20 | - | -
alpha-limit dextrinase | Brachiose + H2O => ALPHA-D-GLUCOSE + D-Glucose | several | 3.2.1.10 | - | -
(1->4)-alpha-D-glucan:(1->4)-alpha-D-glucan 4-alpha-D-glycosyltransferase | ALPHA-D-GLUCOSE + Long-linear-glucans <=> 2 a short 1,4-alpha-D-glucan | several | 2.4.1.25 | - | 5001952, 13622683, 4972097
RXN-16295 | L-Arginine + ATP + Amino-Acids-20 <=> ADP + CPD-17546 + H+ + Phosphate | several | 6.3.2.48 | - | -
RXN-12354 | (2Z,4E)-2-hydroxyhexa-2,4-dienedioate => 4-Oxalocrotonate | several | - | - | 17902707
RXN-8845 | o-Aminomuconate + H2O <=> NH3 + (2Z,4E)-2-hydroxyhexa-2,4-dienedioate | several | 3.5.99.11 | - | 17259310
RXN0-6370 | 2 e- + Nitrate + 2 H+ => Nitrite + H2O | several | - | - | 5217465
1,8-cineole 2-endo-monooxygenase | 1,8-Cineol + O2 + Reduced-flavodoxins => (1R,4S,6R)-1,3,3-trimethyl-2-oxabicyclo[2.2.2]octan-6-ol + Oxidized-flavodoxins + H2O | several | 1.14.14.133 | - | -
RXN-18518 | Demethylmenaquinones + Reduced-flavodoxins + 2 S-Adenosyl-L-methionine => 8-Methyldemethylmenaquinones + S-Adenosyl-homocysteine + 5'-Deoxyadenosine + L-Methionine + Oxidized-flavodoxins + 2 H+ | several | 2.1.1.350 | - | -
RXN-13991 | 7-8-Dihydroxyacyl-acyl-carrier-proteins + O2 + Reduced-flavodoxins => 7-Oxoheptanoyl-ACPs + Oxidized-flavodoxins + 2 H2O + a 1-alkanal | several | - | - | 11368323
RXN-13835 | Long-Chain-Acyl-ACPs + O2 + Reduced-flavodoxins => 7-Hydroxyacyl-acyl-carrier-proteins + Oxidized-flavodoxins + H2O | several | - | - | 11368323
RXN-13836 | 7-Hydroxyacyl-acyl-carrier-proteins + O2 + Reduced-flavodoxins => 7-8-Dihydroxyacyl-acyl-carrier-proteins + Oxidized-flavodoxins + H2O | several | - | - | 11368323
RXN-15942 | cytosyl-beta-D-glucuronate + 2 Reduced-flavodoxins + 2 S-Adenosyl-L-methionine => CO2 + 2 5'-Deoxyadenosine + cytosyl-alpha-L-arabinopyranose + 2 L-Methionine + 2 Oxidized-flavodoxins + H+ | several | - | - | 23874663
RXN-19894 | 2 ATP + 4Fe-4S+2 + Reduced-flavodoxins + 2 H2O => 2 ADP + 2-Hydroxyglutaryl-CoA-Dehydratases + FMNH + 3 H+ + 2 Phosphate | several | - | - | -
RXN-19890 | 2 ATP + 4Fe-4S+2 + Reduced-flavodoxins + 2 H2O => 2 ADP + FMNH + 3 H+ + 2 Phosphate + 2-Hydroxyglutaryl-CoA-Dehydratases | several | - | - | -
RXN-20189 | Ethyne + 8 ATP + 2 Reduced-flavodoxins + 8 H2O => 8 ADP + Ethylene + H2 + 2 Oxidized-flavodoxins + 8 H+ + 8 Phosphate | several | 1.19.6.1 | - | -
H2:ferricytochrome c3 oxidoreductase | 2 Cytochromes-c3-Oxidized + H2 <=> 2 Cytochromes-c3-Reduced + 2 H+ | several | 1.12.2.1 | - | -
Knallgas reaction | 2 H2 + O2 => 2 H2O | several | 1.12.99.6 | - | -
RXN-19891 | 2 ATP + 4Fe-4S+2 + Reduced-flavodoxins + 2 H2O => 2-Hydroxyglutaryl-CoA-Dehydratases + 2 ADP + FMNH + 3 H+ + 2 Phosphate | several | - | - | -
EICOMP-RXN | 2 ATP + 4Fe-4S+2 + Reduced-flavodoxins + 2 H2O => 2 ADP + FMNH + 2-Hydroxyglutaryl-CoA-Dehydratases + 3 H+ + 2 Phosphate | several | - | - | -
PFL activase | -Gly- + Reduced-flavodoxins + S-Adenosyl-L-methionine => 5'-Deoxyadenosine + FMNH + -Gly(.)- + L-Methionine + H+ | several | 1.97.1.4 | - | -
RXN-19892 | 2 ATP + 4Fe-4S+2 + Reduced-flavodoxins + 2 H2O => 2 ADP + FMNH + 3 H+ + 2 Phosphate + 2-Hydroxyglutaryl-CoA-Dehydratases | several | - | - | -
RNTRACTIV-RXN | Reduced-flavodoxins + Ribonuc-tri-P-reductases-inactive + S-Adenosyl-L-methionine => 5'-Deoxyadenosine + FMNH + L-Methionine + H+ + Ribonuc-tri-P-reductases-active | several | - | - | -
RXN-18025 | (+)-DCA C(1-) + 2 ETR-Quinones + H2O => (+)-DCA-CC + 2 ETR-Quinols + H+ | several | - | - | 24916011
RXN-18023 | (-)-DCA C(1-) + 2 ETR-Quinones + H2O => (-)-DCA-CC + 2 ETR-Quinols + H+ | several | - | - | -
9,9'-dicis-zeta-carotene desaturase | 9,9'-Di-cis-zeta-carotene + 2 ETR-Quinones => 7,9,7',9'-Tetra-cis-lycopene + 2 ETR-Quinols | several | 1.3.5.6 | - | -
D-amino acid dehydrogenase (quinone) | D-Amino-Acids + ETR-Quinones + H2O => 2-Oxo-carboxylates + NH3 + ETR-Quinols | several | 1.4.5.1 | - | -
RXN-19142 | beta-Zeacarotene + ETR-Quinones => gamma-Carotene + ETR-Quinols | several | 1.3.5.6 | - | -
RXN-19141 | ETR-Quinones + Neurosporene => Lycopene + ETR-Quinols | several | 1.3.5.6 | - | -
NADPH Quinone Reductase (Ubiquinone-8) | ETR-Quinones + NADPH + H+ => ETR-Quinols + NADP | several | 1.6.5.10 | - | -
RXN-20159 | ETR-Quinones + a [reduced DsbA protein] => ETR-Quinols + an [oxidized DsbA protein] | several | - | - | -
RXN-20072 | ETR-Quinones + FADH2 => ETR-Quinols + FAD + H+ | several | - | - | -
RXN-18494 | ATP + Jasmonic-Acids + L-Amino-Acids => AMP + Jasmonoyl-Amino-Acid-Conjugates + PPi + H+ | several | - | - | 17291501
RXN-18493 | Jasmonoyl-Amino-Acid-Conjugates + H2O => Jasmonic-Acids + L-Amino-Acids | several | 3.5.1.127 | - | 17291501
RXN-18489 | Jasmonoyl-Amino-Acid-Conjugates + O2 + Red-NADPH-Hemoprotein-Reductases => CPD-19821 + Flavin + H2O | several | 1.14.14.48 | - | 21576464
RXN-18491 | CPD-19821 + O2 + Red-NADPH-Hemoprotein-Reductases => 12-oxojasmonoyl-L-amino-acids + Flavin + 2 H2O | several | - | - | 21576464
RXN-18492 | 12-oxojasmonoyl-L-amino-acids + O2 + Red-NADPH-Hemoprotein-Reductases => 12-carboxyjasmonoyl-L-amino-acids + Flavin + H+ + H2O | several | - | - | 21576464
RXN-18490 | CPD-19821 + 2 O2 + 2 Red-NADPH-Hemoprotein-Reductases => 12-carboxyjasmonoyl-L-amino-acids + 2 Flavin + H+ + 3 H2O | several | 1.14.14.49 | - | 21576464
L-lysyl-tRNA:phosphatidylglycerol 3-O-lysyltransferase | Charged-LYS-tRNAs + L-1-PHOSPHATIDYL-GLYCEROL => 3-Phosphatidyl-1'-(3'-O-L-lysyl)glycerol + LYS-tRNAs | several | 2.3.2.3 | - | -
L-alanyl-tRNA:phosphatidylglycerol alanyltransferase | Charged-ALA-tRNAs + L-1-PHOSPHATIDYL-GLYCEROL <=> 3-O-L-Alanyl-1-O-phosphatidylglycerol + ALA-tRNAs | several | 2.3.2.11 | - | -
RXN0-5223 | ATP + L-1-PHOSPHATIDYL-GLYCEROL => ADP + 1-(3-sn-phosphatidyl)-sn-glycerol 3-phosphate + H+ | several | - | - | -
UDP-glucose:flavonol-3-O-beta-D-glucoside 2''-O-beta-D-glucosyltransferase | UDP-glucose + Flavonol-3-O-B-D-Glucosides => Flavonol-glucosyl-glucosides + H+ + UDP | several | 2.4.1.239 | - | -
UDP-glucose:flavonol-3-O-beta-D-glucosyl-(1->2)-beta-D-glucoside 2'''-O-beta-D-glucosyltransferase | UDP-glucose + Flavonol-glucosyl-glucosides => Flavonol-glucosyl-glucosyl-glucosides + H+ + UDP | several | 2.4.1.240 | - | -
4-coumaroyl-CoA:flavonol 3-O-[beta-D-glucosyl-(1->2)-beta-D-glucosyl-(1->2)-beta-D-glucoside] 6'''-O-4-coumaroyltransferase | Flavonol-glucosyl-glucosyl-glucosides + 4-Coumaroyl-CoA <=> CoA + Flavonol-cumaroyl-glucosides | several | 2.3.1.173 | - | -
MAT-3 | Flavonol-3-O-B-D-Glucosides + Malonyl-CoA + H+ <=> CoA + 4-oxo-2-phenyl-4H-chromen-3-yl 6-O-(carboxylatoacetyl)-beta-D-glucopyranoside | several | 2.3.1.116 | - | -
UDP-glucose:flavonol 7-O-beta-D-glucosyltransferase | UDP-glucose + 3-hydroxyflavones => Flavonol-7-O-beta-D-glucosides + H+ + UDP | several | 2.4.1.237 | - | -
(S)-piperidine-2-carboxamide amidohydrolase | (2S)-2-carbamoylpyrrolidinium + H2O <=> NH3 + L-Proline | several | 3.5.1.101 | - | 15066172
RXN-10434 | ATP + Indoleacetate + L-Proline => AMP + (indol-3-yl)acetyl-L-proline + PPi + H+ | several | - | - | -
RXN-19346 | S-Adenosyl-L-methionine + 16S -rRNA adenine => S-Adenosyl-homocysteine + 23S-rRNA-N6-m-adenine1618 + H+ | several | 2.1.1.348 | - | -
RXN-18535 | 4-Hydroxybenzoate + ATP + ACP => 4-Hydroxybenzoyl-pks15 + AMP + PPi | several | 6.2.1.50 | - | -
UDPglucose:4-hydroxybenzoate 4-O-beta-D-glucosyltransferase | 4-Hydroxybenzoate + UDP-glucose => 4-(beta-D-Glucosyloxy)benzoate + H+ + UDP | several | 2.4.1.194 | - | -
RXN-13712 | 14-Demethyllanosterol + 6 FERROCYTOCHROME-B5 + 3 O2 + 5 H+ => 4alpha-Methylzymosterol-4-carboxylate + 6 Cytochromes-B-Oxidized + 4 H2O | several | 1.14.18.9 | - | -
RXN66-313 | 4alpha-Methylzymosterol-4-carboxylate + NAD => CO2 + 3-Keto-4-methylzymosterol + NADH | several | - | - | 12119386
RXN-19724 | 24-Methylene lophenol + 6 FERROCYTOCHROME-B5 + 3 O2 + 5 H+ => (3beta,4alpha,5alpha)-3-hydroxyergosta-7,24(28)-diene-4-carboxylate + 6 Cytochromes-B-Oxidized + 4 H2O | several | - | - | -
RXN-19723 | 24-Ethylidene lophenol + 6 FERROCYTOCHROME-B5 + 3 O2 + 5 H+ => (24Z)-4alpha-carboxy-stigmasta-7,24(241)-dien-3beta-ol + 6 Cytochromes-B-Oxidized + 4 H2O | several | - | - | -
RXN-19720 | 24-Methylenecycloartanol + 6 FERROCYTOCHROME-B5 + 3 O2 + 5 H+ => (3beta,4alpha)-3-hydroxy-24-methylene-9,19-cyclolanostan-28-oic acid + 6 Cytochromes-B-Oxidized + 4 H2O | several | - | - | -
4-methylsterol monooxygenase | 4-methylzymosterol + 6 FERROCYTOCHROME-B5 + 3 O2 + 5 H+ => 4alpha-carboxy-5alpha-cholesta-8,24-dien-3beta-ol + 6 Cytochromes-B-Oxidized + 4 H2O | several | 1.14.18.9 | - | 9240456, 8505296, 3949790, 7228857, 7430141, 4234469, 4383278
methylsterol monooxygenase | 4,4-Dimethyl-5alpha-cholest-7-en-3beta-ol + 2 FERROCYTOCHROME-B5 + O2 + 2 H+ => 4beta-Hydroxymethyl-4alpha-methyl-5alpha-cholest-7-en-3beta-ol + 2 Cytochromes-B-Oxidized + H2O | several | - | - | -
methylsterol monooxygenase | 4beta-Hydroxymethyl-4alpha-methyl-5alpha-cholest-7-en-3beta-ol + 2 FERROCYTOCHROME-B5 + O2 + 2 H+ => 3beta-Hydroxy-4beta-methyl-5alpha-cholest-7-ene-4alpha-carbaldehyde + 2 Cytochromes-B-Oxidized + 2 H2O | several | - | - | -
methylsterol monooxygenase | 3beta-Hydroxy-4beta-methyl-5alpha-cholest-7-ene-4alpha-carbaldehyde + 2 FERROCYTOCHROME-B5 + O2 + H+ => 3beta-Hydroxy-4beta-methyl-5alpha-cholest-7-ene-4alpha-carboxylate + 2 Cytochromes-B-Oxidized + H2O | several | - | - | -
RXN-16111 | CPD-17363 + 2 FERROCYTOCHROME-B5 + O2 + 2 H+ => 22:5(4Z,7Z,10Z,13Z,16Z) derivative + 2 Cytochromes-B-Oxidized + 2 H2O | several | 1.14.19.31 | - | -
oleoyl-CoA 12-hydroxylase | 2 FERROCYTOCHROME-B5 + cis-octadec-9-enoyl-coa + O2 + 2 H+ => (12R)-hydroxy-(9Z)-octadecenoyl-CoA + 2 Cytochromes-B-Oxidized + H2O | several | 1.14.18.4 | - | 9680976
RXN-16065 | 2 FERROCYTOCHROME-B5 + O2 + Palmitoyl-CoA + 2 H+ => (6Z)-hexadec-6-enoyl-CoA + 2 Cytochromes-B-Oxidized + 2 H2O | several | 1.14.19.3 | - | -
4alpha-methyl-cholesta-8-enol 4- monooxygenase | (3beta,4alpha,5alpha)-4-methylcholest-8-en-3-ol + 6 FERROCYTOCHROME-B5 + 3 O2 + 5 H+ => (3beta,4alpha,5alpha)-3-hydroxycholest-8-ene-4-carboxylate + 6 Cytochromes-B-Oxidized + 4 H2O | several | 1.14.18.9 | - | 9240456, 8505296, 3949790, 7228857, 7430141, 4234469, 4383278
RXN-16040 | 2 FERROCYTOCHROME-B5 + (6Z,9Z,12Z)-octadecatrienoyl-containing glycerolipid + O2 + 2 H+ => (6Z,9Z,12Z,15Z)-octadecatetraenoyl-containing glycerolipid + 2 Cytochromes-B-Oxidized + 2 H2O | several | 1.14.19.25 | - | -
RXN-13711 | 4,4-Dimethyl-5alpha-cholesta-8-en-3beta-ol + 6 FERROCYTOCHROME-B5 + 3 O2 + 5 H+ => (3beta,4alpha,5alpha)-3-hydroxy-4-methylcholest-8-ene-4-carboxylate + 6 Cytochromes-B-Oxidized + 4 H2O | several | 1.14.18.9 | - | 9240456, 8505296, 3949790, 7228857, 7430141, 4234469, 4383278
RXN-16231 | 2 FERROCYTOCHROME-B5 + O2 + Palmitoyl-CoA + 2 H+ => (14Z)-hexadec-14-enoyl-CoA + 2 Cytochromes-B-Oxidized + 2 H2O | several | 1.14.19.32 | - | -
1-acyl-2-oleoyl-sn-glycero-3-phosphocholine:NAD+ delta12-oxidoreductase | 1-ACYL-2-OLEOYL-SN-GLYCERO-3-PHOSPHOCHOL + 2 FERROCYTOCHROME-B5 + O2 + 2 H+ => 1-ACYL-2-LINOLEOYL-SN-GLYCERO-3-PHOSPHOC + 2 Cytochromes-B-Oxidized + 2 H2O | several | 1.14.19.22 | - | -
RXN-16230 | 2 FERROCYTOCHROME-B5 + O2 + Palmitoyl-CoA + 2 H+ => (14E)-hexadec-14-enoyl-CoA + 2 Cytochromes-B-Oxidized + 2 H2O | several | 1.14.19.32 | - | -
RXN-16375 | 2 FERROCYTOCHROME-B5 + O2 + 2 H+ + Phytoceramides => 4-Hydroxysphing-8Z-enine-ceramides + 2 Cytochromes-B-Oxidized + 2 H2O | several | 1.14.19.29 | - | 15978045, 12042089, 11368168, 10328826
RXN-16053 | O2 + 2 H+ + Palmitoyl-lipid + 2 Reduced-ferredoxins => Lipid-3E-hexadecenoate + 2 Oxidized-ferredoxins + 2 H2O | several | 1.14.19.43 | - | -
RXN-16052 | (7Z,10Z)-hexadecadienoate-sn2-MGDG + O2 + 2 H+ + 2 Reduced-ferredoxins => (7Z,10Z,13Z)-3-O-beta-D-galactosyl-sn-glycerol + 2 Oxidized-ferredoxins + 2 H2O | several | 1.14.19.35 | - | -
RXN-16051 | 1-acyl,2-(7Z)-hexadecenoate-monogalactosyldiacylglycerol + O2 + 2 H+ + 2 Reduced-ferredoxins => (7Z,10Z)-hexadecadienoate-sn2-MGDG + 2 Oxidized-ferredoxins + 2 H2O | several | 1.14.19.23 | - | -
RXN-16050 | 1-acyl,2-palmitoyl-monogalactosyldiacylglycerol + O2 + 2 H+ + 2 Reduced-ferredoxins => 1-acyl,2-(7Z)-hexadecenoate-monogalactosyldiacylglycerol + 2 Oxidized-ferredoxins + 2 H2O | several | 1.14.19.42 | - | -
pentalenene oxygenase | Pentalenene + 2 O2 + 4 H+ + 4 Reduced-ferredoxins => (1R,3aR,5aS,8aR)-1,7,7-trimethyl-1,2,3,3a,5a,6,7,8-octahydrocyclopenta[c]pentalene-4-carbaldehyde + 4 Oxidized-ferredoxins + 3 H2O | several | 1.14.15.32 | - | -
CrtZ | beta-Carotene + 2 O2 + 4 H+ + 4 Reduced-ferredoxins => Zeaxanthin + 4 Oxidized-ferredoxins + 2 H2O | several | 1.14.15.24 | - | 8798688, 9555077
RXN-16028 | 1-stearoyl-2-palmitoyl-sn-glycerol + O2 + 2 H+ + 2 Reduced-ferredoxins => (2S)-2-(hexadecanoyloxy)-3-hydroxypropyl (9Z)-octadec-9-enoate + 2 Oxidized-ferredoxins + 2 H2O | several | 1.14.19.28 | - | -
RXN-16027 | UDP-D-galactopyranose + (2S)-2-(hexadecanoyloxy)-3-hydroxypropyl (9Z)-octadec-9-enoate <=> 1-(9Z-octadecenoyl)-2-hexadecanoyl-3-O-beta-D-galactosyl-sn-glycerol + H+ + UDP | several | 2.4.1.46 | - | -
RXN-14912 | 1-(9Z-octadecenoyl)-2-hexadecanoyl-3-O-beta-D-galactosyl-sn-glycerol + H2O => 2-hexadecanoyl-3-O-beta-D-galactosyl-sn-glycerol + Oleate + H+ | several | 3.1.1.26 | - | 23161887
RXN-19813 | ATP + Oleate => ADP + oleoyl phosphate | several | - | - | -
RXN0-7239 | ATP + CoA + Oleate => AMP + cis-octadec-9-enoyl-coa + PPi | several | 6.2.1.3 | - | 10328825, 12966144, 12034706
RXN-20221 | Cholesterol + cis-octadec-9-enoyl-coa => CoA + Cholesteryl oleate | several | 2.3.1.26 | - | -
oleate reductase/decarboxylase | H2O2 + Oleate + H+ => CO2 + 1,8-heptadecadiene + 2 H2O | several | - | - | 3816783
oleate:oxygen (10S)-oxidoreductase | Oleate + O2 => (8E,10S)-10-hydroperoxyoctadec-8-enoate | several | 1.13.11.77 | - | -
RXN-15974 | 18-oxo candicinolide + O2 + H+ + 2 Reduced-ferredoxins => 18-carboxy candicinolide + 2 Oxidized-ferredoxins + H2O | several | - | - | -
RXN-15973 | 18-hydroxy candicinolide + O2 + 2 H+ + 2 Reduced-ferredoxins => 18-oxo candicinolide + 2 Oxidized-ferredoxins + 2 H2O | several | - | - | -
RXN-15972 | candicinolide + O2 + 2 H+ + 2 Reduced-ferredoxins => 18-hydroxy candicinolide + 2 Oxidized-ferredoxins + H2O | several | - | - | -
pheophorbide-a,NADPH:oxygen oxidoreductase (biladiene-forming) | Pheophorbide a + O2 + 2 H+ + 2 Reduced-ferredoxins => Red chlorophyll catabolite + 2 Oxidized-ferredoxins | several | 1.14.15.17 | - | -
RXN-17486 | Divinylprotochlorophyllide + 2 H+ + 2 Reduced-ferredoxins => monovinyl protochlorophyllide a + 2 Oxidized-ferredoxins | several | 1.3.7.13 | - | -
ATP-dependent ferredoxin:protochlorophyllide-a 7,8-oxidoreductase | 2 ATP + monovinyl protochlorophyllide a + 2 Reduced-ferredoxins + 2 H2O => 2 ADP + Chlorophyllide + 2 Oxidized-ferredoxins + 2 Phosphate | several | 1.3.7.7 | - | -
RXN-13398 | Chlorophyllide + 2 NADPH + 2 O2 + 2 H+ => Chlorophyllide b + 2 NADP + 3 H2O | several | 1.14.13.122 | - | 10468639, 10758481, 15086960
RXN-7673 | Chlorophyllide b + Geranylgeranyl diphosphate + 2 H+ <=> geranylgeranyl chlorophyll b + PPi | several | 2.5.1.62 | - | -
RXN1F-72 | monovinyl protochlorophyllide a + NADP <=> Divinylprotochlorophyllide + NADPH + H+ | several | 1.3.1.75 | - | -
NADPH-protochlorophyllide oxidoreductase | hn + monovinyl protochlorophyllide a + NADPH + H+ => Chlorophyllide + NADP | several | 1.3.1.33 | - | -
RXN-17841 | 2'-N-hydroxy-nocardicin c + O2 + 2 H+ + 2 Reduced-ferredoxins => 2'-N,N-dihydroxy-nocardicin c + 2 Oxidized-ferredoxins + H2O | several | - | - | -
RXN-17842 | 2'-N,N-dihydroxy-nocardicin c => Nocardicin A + H2O | several | - | - | -
Isonocardicin A epimerase | Isonocardicin A <=> Nocardicin A | several | 5.1.1.14 | - | -
RXN-17840 | Nocardicin C + O2 + H+ + 2 Reduced-ferredoxins => 2'-N-hydroxy-nocardicin c + 2 Oxidized-ferredoxins + H2O | several | - | - | -
RXN-20314 | oligomycin C + O2 + 2 H+ + 2 Reduced-ferredoxins => oligomycin A + 2 Oxidized-ferredoxins + H2O | several | - | - | -
RXN-16518 | 2,3-bis-O-geranylgeranyl-sn-glycero-1-phospho-3'-sn-glycerol + 16 H+ + 16 Reduced-ferredoxins => 2,3-bis-O-phytanyl-sn-glycero-1-phospho-3'-sn-glycerol + 16 Oxidized-ferredoxins | several | 1.3.7.11 | - | 24214941
mesobiliverdin:ferredoxin oxidoreductase | Biliverdin + 2 H+ + 2 Reduced-ferredoxins => mesobiliverdin + 2 Oxidized-ferredoxins | several | - | - | -
3-oxo-23,24-bisnorchol-4-en-22-oate 9alpha-hydroxylase | 3-one-23,24-bisnorchol-4-en-22-oate + O2 + 2 H+ + 2 Reduced-ferredoxins => 3-one-9-hydroxy-23,24-bisnorchol-4-en-22-oate + 2 Oxidized-ferredoxins + H2O | several | 1.14.15.30 | - | 21987574
3-oxo-23,24-bisnorchol-4-en-22-CoA 9alpha-hydroxylase | 3-ketopregn-4-ene-20-carboxy-CoA(4-) + O2 + 2 H+ + 2 Reduced-ferredoxins => 9alpha-hydroxy-3-oxo-23,24-bisnorchol-4-en-22-CoA + 2 Oxidized-ferredoxins + H2O | several | 1.14.15.30 | - | 21987574
demethylspheroidene monooxygenase | Demethylspheroidene + 2 O2 + 4 H+ + 4 Reduced-ferredoxins => demethylspheroidenone + 4 Oxidized-ferredoxins + 3 H2O | several | 1.14.15.9 | - | 7358679, 8050991
L-cysteine:tRNA sulfurtransferase | ATP + 16S rRNA cytosine + C15812 + H+ + 2 Reduced-ferredoxins => 2-Thiocytosine-32-In-tRNAs + AMP + -Cys- + 2 Oxidized-ferredoxins + PPi | several | - | - | -
cholesterol C26-monooxygenase | Cholesterol + 3 O2 + 5 H+ + 6 Reduced-ferredoxins => (25S)-26-carboxycholesterol + 6 Oxidized-ferredoxins + 4 H2O | several | 1.14.15.29 | - | 19843222
RXN-17494 | 3,8-divinyl chlorophyll a + 2 H+ + 2 Reduced-ferredoxins => Chlorophyll a + 2 Oxidized-ferredoxins | several | 1.3.7.13 | - | -
RXN-20282 | 24-demethoxycarbonyl-24-methylstreptovaricin C + O2 + 2 H+ + 2 Reduced-ferredoxins => 24-demethoxycarbonyl-24methylstreptovaricin G + 2 Oxidized-ferredoxins + H2O | several | - | - | -
RXN-18703 | Red-Thioredoxin + C15812 => H2S + Ox-Thioredoxin + -Cys- | several | - | - | -
RXN-18702 | Mercaptopyruvate + -Cys- => Pyruvate + C15812 | several | - | - | -
1.11.1.15-RXN | Alkyl-Hydro-Peroxides + Red-Thioredoxin => Alcohols + Ox-Thioredoxin + H2O | several | 1.11.1.15 | - | -
MsrB | (2S)-2-amino-4-[(R)-methylsulfinyl]butanoic acid residue + Red-Thioredoxin => Ox-Thioredoxin + Protein-L-methionine + H2O | several | 1.8.4.12 | - | -
RXN0-6277 | d-biotin d-sulfoxide + Red-Thioredoxin => BIOT + Ox-Thioredoxin + H2O | several | - | - | -
MsrA | (2S)-2-amino-4-[(S)-methylsulfinyl]butanoic acid residue + Red-Thioredoxin => Ox-Thioredoxin + Protein-L-methionine + H2O | several | 1.8.4.11 | - | -
RXN0-5468 | a [2-Cys peroxiredoxin] with a disulfide bond + Red-Thioredoxin => Ox-Thioredoxin + a [2-Cys peroxiredoxin] with reduced L-cysteine residues | several | - | - | 12033427
RXN-19953 | Alkyl-Hydro-Peroxides + a [2-Cys peroxiredoxin] with reduced L-cysteine residues => a [2-Cys peroxiredoxin] with hydroxylated L-cysteine + Alcohols | several | - | - | -
RXN-19954 | a [2-Cys peroxiredoxin] with hydroxylated L-cysteine => a [2-Cys peroxiredoxin] with a disulfide bond + H2O | several | - | - | -
RXN0-267 | H2O2 + Red-Thioredoxin => Ox-Thioredoxin + 2 H2O | several | 1.11.1.16 | - | -
2'-deoxyribonucleoside-triphosphate:oxidized-thioredoxin 2'-oxidoreductase | Red-Thioredoxin + Ribonucleoside-Triphosphates => Deoxy-Ribonucleoside-Triphosphates + Ox-Thioredoxin + H2O | several | 1.17.4.2 | - | -
RXN-19949 | a [protein disulfide isomerase] carrying a disulfide bond + Red-Thioredoxin => Ox-Thioredoxin + a [protein disulfide isomerase] with reduced L-cysteine residues | several | - | - | -
ADPREDUCT-RXN | Red-Thioredoxin + Ribonucleoside-Diphosphates => 2'-deoxyribonucleoside diphosphate + Ox-Thioredoxin + H2O | several | 1.17.4.1 | - | -
RXN-20162 | Protein-Disulfides + Red-Thioredoxin => Ox-Thioredoxin + Protein-Dithiols | several | - | - | -
RXN-16836 | Lactate + 2 NAD + 2 Reduced-ferredoxins => 2 NADH + 2 Oxidized-ferredoxins + Pyruvate | several | 1.3.1.110 | - | -
RXN-20190 | Ethyne + 8 ATP + 4 Reduced-ferredoxins + 8 H2O => 8 ADP + Ethylene + H2 + 4 Oxidized-ferredoxins + 4 H+ + 8 Phosphate | several | 1.18.6.1 | - | -
RXN-20240 | (7R)-7-hydroxydeoxyspectinabilin + O2 + 2 H+ + 2 Reduced-ferredoxins => 2-methoxy-3,5-dimethyl-6-[(2R,4Z)-4-[(2E,4E,6E)-2,4,6-trimethyl-7-(4-nitrophenyl)hepta-2,4,6-trien-1-ylidene]oxolan-2-yl]pyran-4-one + 2 Oxidized-ferredoxins + 2 H2O | several | - | - | -
RXN-20239 | 2-methoxy-3,5-dimethyl-6-[(3E,5E,7E,9E)-3,5,7,9-tetramethyl-10-(4-nitrophenyl)deca-3,5,7,9-tetraen-1-yl]-4H-pyran-4-one + O2 + 2 H+ + 2 Reduced-ferredoxins => (7R)-7-hydroxydeoxyspectinabilin + 2 Oxidized-ferredoxins + H2O | several | - | - | -
RXN-20212 | (7R)-7-hydroxyluteothin + O2 + 2 H+ + 2 Reduced-ferredoxins => Aureothin + 2 Oxidized-ferredoxins + 2 H2O | several | - | - | -
RXN-20211 | 2-[(3E,5E)-3,5-dimethyl-6-(4-nitrophenyl)hexa-3,5-dien-1-yl]-6-methoxy-3,5-dimethyl-4H-pyran-4-one + O2 + 2 H+ + 2 Reduced-ferredoxins => (7R)-7-hydroxyluteothin + 2 Oxidized-ferredoxins + H2O | several | - | - | -
RXN-20213 | (7R)-7-hydroxyluteothin => dehydrodeoxyaureothin + H2O | several | - | - | 15612710
RXN-17659 | Cholesterol + 3 O2 + 5 H+ + 6 Reduced-ferredoxins => (25R)-26-carboxycholesterol + 6 Oxidized-ferredoxins + 4 H2O | several | 1.14.15.28 | - | 19843222
RXN-17658 | (25R)-26-oxocholesterol + O2 + H+ + 2 Reduced-ferredoxins => (25R)-26-carboxycholesterol + 2 Oxidized-ferredoxins + H2O | several | - | - | -
RXN-17657 | 26-Hydroxycholesterol + O2 + 2 H+ + 2 Reduced-ferredoxins => (25R)-26-oxocholesterol + 2 Oxidized-ferredoxins + 2 H2O | several | - | - | -
RXN-17656 | Cholesterol + O2 + 2 H+ + 2 Reduced-ferredoxins => 26-Hydroxycholesterol + 2 Oxidized-ferredoxins + H2O | several | - | - | 19843222
27-hydroxycholesterol,NADPH:oxygen oxidoreductase | 26-Hydroxycholesterol + O2 + Red-NADPH-Hemoprotein-Reductases => 7alpha,27-Dihydroxycholesterol + Flavin + H2O | several | 1.14.14.29 | - | -
RXN-17655 | Cholesterol + O2 + 2 H+ + 2 Reduced-ferredoxins => (25S)-26-hydroxycholesterol + 2 Oxidized-ferredoxins + H2O | several | - | - | 19843222
RXN-17653 | (25S)-26-hydroxycholesterol + O2 + 2 H+ + 2 Reduced-ferredoxins => (25S)-26-oxocholesterol + 2 Oxidized-ferredoxins + 2 H2O | several | - | - | -
RXN-17654 | (25S)-26-oxocholesterol + O2 + H+ + 2 Reduced-ferredoxins => (25S)-26-carboxycholesterol + 2 Oxidized-ferredoxins + H2O | several | - | - | -
RXN-17649 | Cholestenone + 3 O2 + 5 H+ + 6 Reduced-ferredoxins => (25R),26-3-keto-4-cholestenoate + 6 Oxidized-ferredoxins + 4 H2O | several | 1.14.15.28 | - | -
RXN-19280 | Monoacylglycerols + H2O => Fatty-Acids + Glycerol + H+ | several | 3.1.1.79 | - | 21477884
neutral sphingomyelinase | Sphingomyelins + H2O => Ceramides + Phosphocholine + H+ | several | 3.1.4.12 | - | -
RXN-18272 | UDP-glucose + Ceramides => Glucosyl-ceramides + H+ + UDP | several | 2.4.1.80 | - | -
ATP:ceramide 1-phosphotransferase | ATP + Ceramides => ADP + Ceramide phosphate + H+ | several | 2.7.1.138 | - | -
CDP-choline:N-acylsphingosine cholinephosphotransferase | CDPcholine + Ceramides => CMP + H+ + Sphingomyelins | several | 2.7.8.3 | - | -
sphingomyelin ceramide-phosphohydrolase | Sphingomyelins + H2O => Choline + Ceramide phosphate + H+ | several | 3.1.4.41 | - | -
RXN-14409 | Galactose (CPD-15590) <=> Galactose (D-galactopyranose) | several | - | - | -
RXN-15169 | Galactose + Hpr-pi-phospho-L-histidines => 6-Phospho-D-galactose + -His- | several | 2.7.1.204 | - | -
D-galactose oxidase | Galactose + O2 => D-Galactono-1,5-lactone + H2O2 | several | 1.1.3.5 | - | 13278350, 13688220, 4708670
RXN-15174 | alpha-L-sorbofuranose + Hpr-pi-phospho-L-histidines => alpha-L-sorbofuranose 1-phosphate + -His- | several | 2.7.1.206 | - | -
RXN-15157 | beta-D-fructopyranose + Hpr-pi-phospho-L-histidines => beta-D-fructopyranose 1-phosphate + -His- | several | 2.7.1.202 | - | -
RXN-15152 | alpha-D-fructofuranose + Hpr-pi-phospho-L-histidines => alpha-D-fructofuranose 1-phosphate + -His- | several | 2.7.1.202 | - | -
RXN-15171 | beta D-Galactose + Hpr-pi-phospho-L-histidines => 6-phospho-beta-D-galactose + -His- | several | 2.7.1.204 | - | -
TRANS-RXN-169 | Hpr-pi-phospho-L-histidines + Sorbitol => D-mannitol-1-phosphate + -His- | several | 2.7.1.198 | - | -
RXN-15168 | Galactose + Hpr-pi-phospho-L-histidines => 6-O-phosphonato-D-galactose + -His- | several | 2.7.1.204 | - | -
RXN-15143 | (2R,3S,4R,5R)-2,3,4,5,6-pentahydroxyhexanal + Hpr-pi-phospho-L-histidines => Aldohexose 6-phosphate + -His- | several | 2.7.1.199 | - | -
RXN-15165 | beta-D-Mannose + Hpr-pi-phospho-L-histidines => beta-D-mannopyranose 6-phosphate + -His- | several | 2.7.1.191 | - | -
RXN-15178 | beta-L-sorbopyranose + Hpr-pi-phospho-L-histidines => beta-L-sorbopyranose 1-phosphate + -His- | several | 2.7.1.206 | - | -
RXN-15161 | beta-Cellobiose + Hpr-pi-phospho-L-histidines => cellobiose 6-phoshate + -His- | several | 2.7.1.205 | - | -
ATP:cellobiose 6-phosphotransferase | ATP + beta-Cellobiose <=> ADP + cellobiose 6-phoshate + H+ | several | 2.7.1.85 | - | -
2-O-alpha-mannosyl-D-glycerate transport via PEP:Pyr PTS | alpha-Mannosylglycerate + Hpr-pi-phospho-L-histidines => 2(alpha-D-Mannosyl-6-phosphate)-D-glycerate + -His- | several | 2.7.1.195 | - | -
D-mannitol PTS permease | Hpr-pi-phospho-L-histidines + D-Mannitol => -His- + 1-O-phosphonato-D-mannitol | several | 2.7.1.197 | - | -
RXN-15175 | beta-L-sorbofuranose + Hpr-pi-phospho-L-histidines => beta-L-sorbofuranose 1-phosphate + -His- | several | 2.7.1.206 | - | -
RXN-15158 | LACT + Hpr-pi-phospho-L-histidines => -His- + Lactose-6-phosphate | several | 2.7.1.207 | - | -
RXN-15154 | FRUCTOSE + Hpr-pi-phospho-L-histidines => D-fructose-1-phosphate + -His- | several | 2.7.1.202 | - | -
rxn12188 | D-fructose-1-phosphate + H2O => FRUCTOSE + Phosphate | several | - | - | -
RXN-15096 | 2-amino-4-O-(2-amino-2-deoxy-beta-D-glucopyranosyl)-2-deoxy-beta-D-glucopyranose + Hpr-pi-phospho-L-histidines => CPD-15993 + -His- | several | 2.7.1.196 | - | 17933912, 14983042
RXN-15172 | (3S,4R,5S)-1,3,4,5,6-pentahydroxyhexan-2-one + Hpr-pi-phospho-L-histidines => L-Sorbose 1P + -His- | several | 2.7.1.206 | - | -
RXN-15093 | D-Gal + Hpr-pi-phospho-L-histidines => 6-Phospho-D-galactose + -His- | several | 2.7.1.204 | - | -
D-glucosamine transport via PEP:Pyr PTS | GLUM + Hpr-pi-phospho-L-histidines => D-Glucosamine phosphate + -His- | several | 2.7.1.191 | - | -
RXN-17745 | D-Glucosamine phosphate + H2O => GLUM + Phosphate | several | - | - | -
RXN-16424 | D-Glucosamine phosphate + [Pyruvate kinase] phosphate => glucosamine 1,6-diphosphate + Myosin light chain | several | - | - | -
RXN0-7139 | glucosamine 1,6-diphosphate + Myosin light chain => D-Glucosamine1-phosphate + [Pyruvate kinase] phosphate | several | - | - | -
transport of N-acetyl-D-muramate | Hpr-pi-phospho-L-histidines + N-Acetylmuramate => 2-acetamido-3-O-[(1R)-1-carboxylatoethyl]-2-deoxy-6-O-phosphonato-beta-D-glucopyranose + -His- | several | 2.7.1.192 | - | -
RXN-15166 | alpha-Maltose + Hpr-pi-phospho-L-histidines => maltose-6-phosphate + -His- | several | 2.7.1.208 | - | -
Maltose-6'-phosphate 6-phosphoglucohydrolase | maltose-6-phosphate + H2O => D-glucose-6-phosphate + D-Glucose | several | 3.2.1.122 | - | -
Amylomaltase (maltopentaose) | maltose-6-phosphate + H2O => Maltose + Phosphate | several | 3.1.3.90 | - | -
RXN-15087 | Hpr-pi-phospho-L-histidines + MANNOSE => -His- + D-mannose-6-P | several | 2.7.1.191 | - | -
RXN-17724 | D-mannose-6-P + H2O => MANNOSE + Phosphate | several | - | - | -
RXN-15180 | alpha,beta-trehalose + Hpr-pi-phospho-L-histidines => alpha,beta-D-trehalose 6-phosphate + -His- | several | 2.7.1.201 | - | -
RXN-15162 | D-Mannose + Hpr-pi-phospho-L-histidines => aldehydo-D-mannose 6-phosphate + -His- | several | 2.7.1.191 | - | -
RXN-15176 | L-Sorbose + Hpr-pi-phospho-L-histidines => -His- + L-sorbopyranose 1-phosphate | several | 2.7.1.206 | - | -
RXN-15159 | beta-Lactose + Hpr-pi-phospho-L-histidines => beta-lactose 6'-phosphate + -His- | several | 2.7.1.207 | - | -
RXN-15184 | 2-(acetylamino)-2-deoxy-alpha-D-glucopyranose + Hpr-pi-phospho-L-histidines => N-acetyl-alpha-D-glucosamine 6-phosphate + -His- | several | 2.7.1.193 | - | 8969209, 17933912
RXN-15095 | CPD-15990 + Hpr-pi-phospho-L-histidines => CPD-15991 + -His- | several | 2.7.1.201 | - | -
RXN-15709 | LACT <=> 4-O-beta-D-galactopyranosyl-D-mannose | several | 5.1.3.11 | - | 18392616
fatty acid elongation | Long-Chain-Acyl-CoAs + n MALONYL-COA <=> VERY-LONG-CHAIN-FATTY-ACYL-COA + n CARBON-DIOXIDE + n CO-A | several | - | - | -
RXN-20364 | 2-amino-1,3-dihydroxysphingoid base(1+) + VERY-LONG-CHAIN-FATTY-ACYL-COA => CoA + H+ + a very-long-chain ceramide | several | - | - | -
RXN0-7013 | 2''-O-acetyl-ADP-ribose + H2O => Acetate + ADPribose + H+ | several | - | - | 21257746
RXN0-7078 | CPD3O-0 + NAD + H2O => 2''-O-acetyl-ADP-ribose + Nicotinamide + Protein-L-lysine | several | - | - | -
RXN-18454 | CPD3O-0 + O2 + H2O => Acetamide + (S)-2-amino-6-oxohexanoate residue + H2O2 | several | 1.4.3.13 | - | -
Acetamide amidohydrolase | Acetamide + H2O => Acetate + NH3 | several | 3.5.1.4 | - | -
RXN-18952 | CPD3O-0 + H2O => Acetate + Protein-L-lysine | several | - | - | -
17alpha-hydroxylase-C17,20 lyase | C21-Steroids + O2 + Red-NADPH-Hemoprotein-Reductases => 17a-hydroxy-C21-steroids + Flavin + H2O | several | 1.14.14.19 | - | -
RXN-18800 | Ecdysone + O2 + Red-NADPH-Hemoprotein-Reductases => 20-Hydroxyecdysone + Flavin + H2O | several | 1.14.99.22 | - | -
20-hydroxyecdysone-26-hydroxylase | 20-Hydroxyecdysone + O2 + Red-NADPH-Hemoprotein-Reductases => 20,26-dihydroxyecdysone + Flavin + H2O | several | - | - | 20932968, 8037696
20-hydroxyecdysone-26-aldehdye synthase | 20,26-dihydroxyecdysone + O2 + Red-NADPH-Hemoprotein-Reductases => 20-hydroxyecdysone-26-aldehyde + Flavin + 2 H2O | several | - | - | 20932968, 8037696
RXN-14739 | 20-hydroxyecdysone-26-aldehyde + O2 + Red-NADPH-Hemoprotein-Reductases => 20-hydroxyecdysonate + Flavin + H+ + H2O | several | - | - | 20932968, 8037696
rxn04427 | Coniferol + O2 + Red-NADPH-Hemoprotein-Reductases => 5-Hydroxyconiferyl alcohol + Flavin + H2O | several | - | - | -
RXN-18199 | (2R)-2-azaniumyl-3-{[cyano(1H-indol-3-yl)methyl]sulfanyl}propanoate + 2 O2 + 2 Red-NADPH-Hemoprotein-Reductases => CO2 + HCN + 2 Flavin + 3-(1,3-thiazol-2-yl)-1H-indole + 4 H2O | several | 1.14.19.52 | - | -
(S)-HbHNL | Aromatic-S-hydroxynitriles <=> Aromatic aldehyde + HCN | several | 4.1.2.47 | - | -
aryl-aldehyde oxidase | Aromatic aldehyde + O2 + H2O => Aromatic-Acid + H2O2 + H+ | several | 1.2.3.9 | - | -
aromatic acid reductase | ATP + Aromatic-Acid + NADPH + H+ => AMP + Aromatic aldehyde + NADP + PPi | several | 1.2.1.30 | - | -
aryl-aldehyde dehydrogenase | Aromatic aldehyde + NAD + H2O <=> Aromatic-Acid + NADH + 2 H+ | several | 1.2.1.29 | - | -
NADPH-linked benzaldehyde reductase | Aromatic alcohol + NADP <=> Aromatic aldehyde + NADPH + H+ | several | 1.1.1.91 | - | -
(S)-HbHNL | Aliphatic-S-hydroxynitriles <=> Aliphatic-aldehydes-or-ketones + HCN | several | 4.1.2.47 | - | -
RXN-14754 | Sakuranetin + O2 + Red-NADPH-Hemoprotein-Reductases => 5,6-dihydroxy-2-(4-hydroxyphenyl)-7-methoxy-3,4- + Flavin + H2O | several | - | - | 23184958
RXN-14744 | 3 O2 + 3 Red-NADPH-Hemoprotein-Reductases + Testosterone => Estradiol + Formate + 3 Flavin + H+ + 4 H2O | several | 1.14.14.14 | - | -
RXN-19623 | Estradiol + UDPglucuronate => Glucuronosylestradiol + H+ + UDP | several | - | - | -
(+)-columbianetin,NADPH:oxygen oxidoreductase | Columbianetin + O2 + Red-NADPH-Hemoprotein-Reductases => Acetone + Angelicin + Flavin + 2 H2O | several | 1.14.14.148 | - | -
geosmin synthase | Germacradienol + H2O <=> Acetone + Geosmin | several | 4.1.99.16 | - | 16787064, 17080683
RXN-9691 | Angelicin <=> Pimpinellin | several | - | - | -
RXN-9692 | Sphondin <=> Pimpinellin | several | - | - | -
RXN-9690 | Angelicin <=> Sphondin | several | - | - | -
RXN-13508 | alpha-Amyrin + 3 O2 + 3 Red-NADPH-Hemoprotein-Reductases => Ursolic acid + 3 Flavin + 4 H2O | several | 1.14.14.126 | - | 22039103
RXN-13507 | Lupeol + 3 O2 + 3 Red-NADPH-Hemoprotein-Reductases => Betulinic acid + 3 Flavin + H+ + 4 H2O | several | 1.14.14.126 | - | 22039103
RXN-13506 | 11-Oxo-beta-amyrin + 3 O2 + 3 Red-NADPH-Hemoprotein-Reductases => enoxolone + 3 Flavin + H+ + 4 H2O | several | 1.14.14.115 | - | 22128119
24,25-dihydrolanosterol 14-demethylase | 24,25-Dihydrolanosterol + 3 O2 + 3 Red-NADPH-Hemoprotein-Reductases => (3beta,5alpha)-4,4-dimethylcholesta-8,14-dien-3-ol + Formate + 3 Flavin + H+ + 4 H2O | several | 1.14.14.154 | - | -
RXN-18175 | N-homo-methionine + 2 O2 + 2 Red-NADPH-Hemoprotein-Reductases => CO2 + CPD-19472 + 2 Flavin + 3 H2O | several | 1.14.14.42 | - | -
RXN-18169 | CPD-19472 + O2 + Red-NADPH-Hemoprotein-Reductases => CPD-19473 + Flavin + H2O | several | - | - | -
RXN-18173 | N-hydroxy-n-homo-methionine + O2 + Red-NADPH-Hemoprotein-Reductases => NN-dihydroxy-n-homo-methionine + Flavin + H2O | several | - | - | -
RXN-18174 | NN-dihydroxy-n-homo-methionine + H+ => CO2 + CPD-19472 + H2O | several | - | - | -
RXN-18172 | N-homo-methionine + O2 + Red-NADPH-Hemoprotein-Reductases => N-hydroxy-n-homo-methionine + Flavin + H+ + H2O | several | - | - | -
CYP88D6 | beta-Amyrin + 2 O2 + 2 Red-NADPH-Hemoprotein-Reductases => 11-Oxo-beta-amyrin + 2 Flavin + 3 H2O | several | 1.14.14.152 | - | -
RXN-19830 | 14a-formylsteroids + O2 + Red-NADPH-Hemoprotein-Reductases => Delta-14-steroids + Formate + Flavin + H+ + H2O | several | - | - | -
RXN-19829 | 14a-Hydroxymethylsteroids + O2 + Red-NADPH-Hemoprotein-Reductases => 14a-formylsteroids + Flavin + 2 H2O | several | - | - | -
RXN-20135 | 14a-formylsteroids + O2 + H+ + 2 Reduced-ferredoxins => Delta-14-steroids + Formate + 2 Oxidized-ferredoxins + H2O | several | - | - | -
RXN-19828 | 14-alpha-methylsteroids + O2 + Red-NADPH-Hemoprotein-Reductases => 14a-Hydroxymethylsteroids + Flavin + H2O | several | - | - | -
RXN-20134 | 14a-Hydroxymethylsteroids + O2 + 2 H+ + 2 Reduced-ferredoxins => 14a-formylsteroids + 2 Oxidized-ferredoxins + 2 H2O | several | - | - | -